# Cardiolipin Biosynthesis CL(i-16:0/a-17:0/a-17:0/25:0) (PW436171)

Organism: Mus musculus
Category: Metabolic
Propagated by homology from PW375058

## Reactions among these elements
1. Dihydroxyacetone phosphate + NADH => Glycerol 3-phosphate + NAD; catalysed by Glycerol-3-phosphate dehydrogenase [NAD(+)], cytoplasmic (Gpd1)

## Proteins
Glycerol-3-phosphate dehydrogenase [NAD(+)], cytoplasmic (Gpd1, P13707); Glycerol-3-phosphate dehydrogenase [NAD(+)], cytoplasmic (Gpd1, Q5DTS5); 1-Acyl-sn-glycerol-3-phosphate acyltransferase epsilon (Agpat5, Q9D1E8); 1-acyl-sn-glycerol-3-phosphate acyltransferase epsilon (Agpat5, Q8CGN6); Phosphatidate cytidylyltransferase 2 (Cds2, Q99L43); Phosphatidate cytidylyltransferase 2 (Cds2, Q6NSU1); CDP-diacylglycerol--glycerol-3-phosphate 3-phosphatidyltransferase, mitochondrial (Pgs1, Q8BHF7); CDP-diacylglycerol--glycerol-3-phosphate 3-phosphatidyltransferase, mitochondrial (Pgs1, Q8R4R7); Phosphatidylglycerophosphatase and protein-tyrosine phosphatase 1 (Ptpmt1, Q66GT5); Phosphatidylglycerophosphatase and protein-tyrosine phosphatase 1 (Ptpmt1, Q9D622); Glycerol-3-phosphate acyltransferase; Cardiolipin synthase

## Genes in the diagram
Gpam, Crls1

## Metabolites
Anteisoheptadecanoyl-CoA; CDP-DG(i-16:0/a-17:0); Coenzyme A; Cytidine monophosphate; Cytidine triphosphate; Dihydroxyacetone phosphate; Glycerol 3-phosphate; Hydrogen Ion; Isohexadecanoyl-CoA; NAD; NADH; PG(16:0/16:0); Phosphate; Pyrophosphate; Water

## Summary
Cardiolipin (CL) is an important component of the inner mitochondrial membrane where it constitutes about 20% of the total lipid composition. It is essential for the optimal function of numerous enzymes that are involved in mitochondrial energy metabolism (Wikipedia). Cardiolipin biosynthesis occurs mainly in the mitochondria, but there also exists an alternative synthesis route for CDP-diacylglycerol that takes place in the endoplasmic reticulum. This second route may supplement this pathway. All membrane-localized enzymes are coloured dark green in the image. First, dihydroxyacetone phosphate (or glycerone phosphate) from glycolysis is used by the cytosolic enzyme glycerol-3-phosphate dehydrogenase [NAD(+)] to synthesize sn-glycerol 3-phosphate. Second, the mitochondrial outer membrane enzyme glycerol-3-phosphate acyltransferase esterifies an acyl-group to the sn-1 position of sn-glycerol 3-phosphate to form 1-acyl-sn-glycerol 3-phosphate (lysophosphatidic acid or LPA). Third, the enzyme 1-acyl-sn-glycerol-3-phosphate acyltransferase converts LPA into phosphatidic acid (PA or 1,2-diacyl-sn-glycerol 3-phosphate) by esterifying an acyl-group to the sn-2 position of the glycerol backbone. PA is then transferred to the inner mitochondrial membrane to continue cardiolipin synthesis. Fourth, magnesium-dependent phosphatidate cytidylyltransferase catalyzes the conversion of PA into CDP-diacylglycerol. Fifth, CDP-diacylglycerol--glycerol-3-phosphate 3-phosphatidyltransferase synthesizes phosphatidylglycerophosphate (PGP). Sixth, phosphatidylglycerophosphatase and protein-tyrosine phosphatase dephosphorylates PGP to form phosphatidylglycerol (PG). Last, cardiolipin synthase catalyzes the synthesis of cardiolipin by transferring a phosphatidyl group from a second CDP-diacylglycerol to PG. It requires a divalent metal cation cofactor.